benzoyl-CoA degradation I (aerobic) in an organism or community that the file does not name
Subsystem of GCA_900447045.1 (dienerlab/2026_strain_course), a genome-scale metabolic model of an organism or community that the file does not name. It holds 42 reactions and 3 genes.

reaction | equation | compartment | EC | gene rule | PMID
Succinyl-CoA:acetyl-CoA C-acyltransferase | CoA + 3-Oxoadipyl-CoA -> Acetyl-CoA + Succinyl-CoA | cytosol | 2.3.1.16, 2.3.1.9 | UAWH01000005_1_239 | -
(S)-3-Hydroxybutanoyl-CoA:NAD+ oxidoreductase | NAD + (S)-3-Hydroxybutyryl-CoA <-> H+ + NADH + Acetoacetyl-CoA | cytosol | 1.1.1.35 | UAWH01000014_1_138 | -
3-Hydroxypropionyl-CoA hydro-lyase | 3-Hydroxypropanoyl-CoA <-> H2O + Acrylyl-CoA | cytosol | 4.2.1.116 | UAWH01000014_1_134 | -
3-Hydroxyisopentyl-CoA hydro-lyase | 3-Hydroxyisovaleryl-CoA <-> H2O + H+ + Dimethylacryloyl-CoA | cytosol | 4.2.1.17 | UAWH01000014_1_134 | -
(S)-3-Hydroxydodecanoyl-CoA hydro-lyase | (S)-3-Hydroxydodecanoyl-CoA <-> H2O + (2E)-Dodecenoyl-CoA | cytosol | 4.2.1.74 | UAWH01000014_1_134 | -
(2S,3S)-3-Hydroxy-2-methylbutanoyl-CoA hydro-liase | 2-methyl-3-hydroxy-butyryl-CoA <-> H2O + Tiglyl-CoA | cytosol | 4.2.1.150 | UAWH01000014_1_134 | -
Enoyl-CoA-hydratase-1 | H2O + H+ + Tiglyl-CoA <-> 3-Hydroxy-2-methyl-butyryl-CoA | cytosol | 4.2.1.17 | UAWH01000014_1_134 | -
(S)-3-Hydroxyisobutyryl-CoA hydro-lyase | H2O + Methacrylyl-CoA <-> (S)-3-Hydroxyisobutyryl-CoA | cytosol | 4.2.1.150 | UAWH01000014_1_134 | -
(S)-3-Hydroxyhexadecanoyl-CoA:NAD+ oxidoreductase | NAD + (S)-3-Hydroxyhexadecanoyl-CoA <-> H+ + NADH + 3-Oxopalmitoyl-CoA | cytosol | 1.1.1.35 | UAWH01000014_1_138 | -
(S)-3-Hydroxyhexadecanoyl-CoA hydro-lyase | (S)-3-Hydroxyhexadecanoyl-CoA <-> H2O + (2E)-Hexadecenoyl-CoA | cytosol | 4.2.1.74 | UAWH01000014_1_134 | -
(S)-3-Hydroxydodecanoyl-CoA:NAD+ oxidoreductase | NAD + (S)-3-Hydroxydodecanoyl-CoA <-> H+ + NADH + 3-Oxododecanoyl-CoA | cytosol | 1.1.1.35 | UAWH01000014_1_138 | -
(S)-Hydroxydecanoyl-CoA:NAD+ oxidoreductase | NAD + (S)-Hydroxydecanoyl-CoA <-> H+ + NADH + 3-Oxodecanoyl-CoA | cytosol | 1.1.1.35 | UAWH01000014_1_138 | -
(S)-Hydroxydecanoyl-CoA hydro-lyase | (S)-Hydroxydecanoyl-CoA <-> H2O + (2E)-Decenoyl-CoA | cytosol | 4.2.1.74 | UAWH01000014_1_134 | -
(S)-Hydroxyoctanoyl-CoA:NAD+ oxidoreductase | NAD + (S)-Hydroxyoctanoyl-CoA <-> H+ + NADH + 3-Oxooctanoyl-CoA | cytosol | 1.1.1.35 | UAWH01000014_1_138 | -
(S)-Hydroxyoctanoyl-CoA hydro-lyase | (S)-Hydroxyoctanoyl-CoA <-> H2O + (2E)-Octenoyl-CoA | cytosol | 4.2.1.74 | UAWH01000014_1_134 | -
(S)-Hydroxyhexanoyl-CoA:NAD+ oxidoreductase | NAD + (S)-Hydroxyhexanoyl-CoA <-> H+ + NADH + 3-Oxohexanoyl-CoA | cytosol | 1.1.1.35 | UAWH01000014_1_138 | -
(S)-Hydroxyhexanoyl-CoA hydro-lyase | (S)-Hydroxyhexanoyl-CoA <-> H2O + (2E)-Hexenoyl-CoA | cytosol | 4.2.1.74 | UAWH01000014_1_134 | -
3alpha,7alpha,24-trihydroxy-5beta-cholestanoyl-CoA:NAD+ oxidoreductase | NAD + 3alpha,7alpha,24-Trihydroxy-5beta-cholestanoyl-CoA <-> H+ + NADH + 3alpha,7alpha-Dihydroxy-5beta-24-oxocholestanoyl-CoA | cytosol | 1.1.1.35 | UAWH01000014_1_138 | -
3alpha,7alpha,12alpha,24-tetrahydroxy-5beta-cholestanoyl-CoA:NAD+ oxidoreductase | NAD + 3alpha,7alpha,12alpha,24-Tetrahydroxy-5beta-cholestanoyl-CoA <-> H+ + NADH + 3alpha,7alpha,12alpha-Trihydroxy-5beta-24-oxocholestanoyl-CoA | cytosol | 1.1.1.35 | UAWH01000014_1_138 | -
3alpha,7alpha,12alpha,24-tetrahydroxy-5beta-cholestanoyl-CoA:NAD+ oxidoreductase | NAD + (24R,25R)-3alpha,7alpha,12alpha,24-Tetrahydroxy-5beta-cholestan-26- oyl-CoA <-> H+ + NADH + 3alpha,7alpha,12alpha-Trihydroxy-5beta-24-oxocholestanoyl-CoA | cytosol | 1.1.1.35 | UAWH01000014_1_138 | -
(3S)-3-Hydroxyacyl-CoA:NAD+ oxidoreductase | NAD + (Hydroxymethylphenyl)succinyl-CoA <-> H+ + NADH + Benzoylsuccinyl-CoA | cytosol | 1.1.1.35 | UAWH01000014_1_138 | -
cis-2-Methyl-5-isopropylhexa-2,5-dienoyl-CoA hydro-lyase | H2O + cis-2-Methyl-5-isopropylhexa-2,5-dienoyl-CoA <-> 3-Hydroxy-2,6-dimethyl-5-methylene-heptanoyl-CoA | cytosol | 4.2.1.17 | UAWH01000014_1_134 | -
trans-2-Methyl-5-isopropylhexa-2,5-dienoyl-CoA hydro-lyase | H2O + trans-2-Methyl-5-isopropylhexa-2,5-dienoyl-CoA <-> 3-Hydroxy-2,6-dimethyl-5-methylene-heptanoyl-CoA | cytosol | 4.2.1.17 | UAWH01000014_1_134 | -
(S)-3-hydroxyacyl-CoA:NAD+ oxidoreductase | H+ + NADH + 3-Oxoadipyl-CoA -> NAD + (3S)-3-Hydroxyadipyl-CoA | cytosol | 1.1.1.35 | UAWH01000014_1_138 | -
(3S)-3-hydroxyacyl-CoA hydro-lyase | H2O + 5-Carboxy-2-pentenoyl-CoA <-> H+ + (3S)-3-Hydroxyadipyl-CoA | cytosol | 4.2.1.17 | UAWH01000014_1_134 | -
(3S)-3-Hydroxyacyl-CoA:NAD+ oxidoreductase | NAD + (S)-3-Hydroxyacyl-CoA <-> H+ + NADH + 3-Oxoacyl-CoA | cytosol | 1.1.1.35 | UAWH01000014_1_138 | -
(3S)-3-Hydroxyacyl-CoA hydro-lyase | (S)-3-Hydroxyacyl-CoA <-> H2O + trans-2-Enoyl-CoA | cytosol | 4.2.1.74 | UAWH01000014_1_134 | -
(3R)-3-Hydroxyacyl-CoA hydro-lyase | (R)-3-Hydroxyacyl-CoA <-> H2O + cis-2,3-Dehydroacyl-CoA | cytosol | 4.2.1.17 | UAWH01000014_1_134 | -
(S)-3-Hydroxytetradecanoyl-CoA:NAD+ oxidoreductase | H+ + NADH + 3-Oxotetradecanoyl-CoA -> NAD + (S)-3-Hydroxytetradecanoyl-CoA | cytosol | 1.1.1.35 | UAWH01000014_1_138 | -
(S)-3-Hydroxytetradecanoyl-CoA hydro-lyase | (S)-3-Hydroxytetradecanoyl-CoA <-> H2O + (2E)-Tetradecenoyl-CoA | cytosol | 4.2.1.74 | UAWH01000014_1_134 | -
rxn07679 | 3-Hydroxy-OPC8-CoA <-> H2O + trans-2-Enoyl-OPC8-CoA | cytosol | 4.2.1.74 | UAWH01000014_1_134 | -
rxn07680 | NAD + 3-Hydroxy-OPC8-CoA <-> H+ + NADH + 3-Oxo-OPC8-CoA | cytosol | 1.1.1.35 | UAWH01000014_1_138 | -
rxn07683 | 3-Hydroxy-OPC6-CoA <-> H2O + trans-2-Enoyl-OPC6-CoA | cytosol | 4.2.1.74 | UAWH01000014_1_134 | -
rxn07684 | NAD + 3-Hydroxy-OPC6-CoA <-> H+ + NADH + 3-Oxo-OPC6-CoA | cytosol | 1.1.1.35 | UAWH01000014_1_138 | -
rxn07687 | 3-Hydroxy-OPC4-CoA <-> H2O + trans-2-Enoyl-OPC4-CoA | cytosol | 4.2.1.74 | UAWH01000014_1_134 | -
rxn07688 | NAD + 3-Hydroxy-OPC4-CoA <-> H+ + NADH + 3-Oxo-OPC4-CoA | cytosol | 1.1.1.35 | UAWH01000014_1_138 | -
3-hydroxy-5-methylhex-4-enoyl-CoA hydro-lyase | H2O + (2E)-5-Methylhexa-2,4-dienoyl-CoA <-> 3-Hydroxy-5-methylhex-4-enoyl-CoA | cytosol | 4.2.1.17 | UAWH01000014_1_134 | -
3-hydroxy-5-methylhex-4-enoyl-CoA:NAD+ oxidoreductase | NAD + 3-Hydroxy-5-methylhex-4-enoyl-CoA <-> H+ + NADH + 5-Methyl-3-oxo-4-hexenoyl-CoA | cytosol | 1.1.1.35 | UAWH01000014_1_138 | -
3-hydroxyacyl-CoA dehydratase (3-hydroxyoctadecanoyl-CoA) | (S)-3-Hydroxyoctadecanoyl-CoA <-> H2O + (2E)-Octadecenoyl-CoA | cytosol | 4.2.1.17 | UAWH01000014_1_134 | -
3-hydroxyacyl-CoA dehydrogenase (3-oxooctadecanoyl-CoA) | NAD + (S)-3-Hydroxyoctadecanoyl-CoA -> H+ + NADH + 3-Oxostearoyl-CoA | cytosol | 1.1.1.35 | UAWH01000014_1_138 | -
Enoyl-CoA hydratase | H2O + H+ + Methacrylyl-CoA <-> 3-Hydroxyisobutyryl-CoA | cytosol | 4.2.1.17 | UAWH01000014_1_134 | -
3-Hydroxy-2-methylpropanoate:NAD+ oxidoreductase | NAD + (2R)-3-hydroxy-2-methylpropanoate <-> H+ + NADH + (2S)-2-methyl-3-oxopropanoate | cytosol | 1.1.1.35 | UAWH01000014_1_138 | -

Genes: UAWH01000005_1_239, UAWH01000014_1_138, UAWH01000014_1_134